Cardiolipin Biosynthesis CL(a-13:0/i-20:0/i-22:0/a-25:0)[rac] (SMP0477899)

Organism: Homo sapiens
Category: Metabolite Pathway / Metabolic

Description:
Cardiolipin (CL) is an important component of the inner mitochondrial membrane where it constitutes about 20% of the total lipid composition. It is essential for the optimal function of numerous enzymes that are involved in mitochondrial energy metabolism (Wikipedia). Cardiolipin biosynthesis occurs mainly in the mitochondria, but there also exists an alternative synthesis route for CDP-diacylglycerol that takes place in the endoplasmic reticulum. This second route may supplement this pathway. All membrane-localized enzymes are coloured dark green in the image. First, dihydroxyacetone phosphate (or glycerone phosphate) from glycolysis is used by the cytosolic enzyme glycerol-3-phosphate dehydrogenase [NAD(+)] to synthesize sn-glycerol 3-phosphate. Second, the mitochondrial outer membrane enzyme glycerol-3-phosphate acyltransferase esterifies an acyl-group to the sn-1 position of sn-glycerol 3-phosphate to form 1-acyl-sn-glycerol 3-phosphate (lysophosphatidic acid or LPA). Third, the enzyme 1-acyl-sn-glycerol-3-phosphate acyltransferase converts LPA into phosphatidic acid (PA or 1,2-diacyl-sn-glycerol 3-phosphate) by esterifying an acyl-group to the sn-2 position of the glycerol backbone. PA is then transferred to the inner mitochondrial membrane to continue cardiolipin synthesis. Fourth, magnesium-dependent phosphatidate cytidylyltransferase catalyzes the conversion of PA into CDP-diacylglycerol. Fifth, CDP-diacylglycerol--glycerol-3-phosphate 3-phosphatidyltransferase synthesizes phosphatidylglycerophosphate (PGP). Sixth, phosphatidylglycerophosphatase and protein-tyrosine phosphatase dephosphorylates PGP to form phosphatidylglycerol (PG). Last, cardiolipin synthase catalyzes the synthesis of cardiolipin by transferring a phosphatidyl group from a second CDP-diacylglycerol to PG. It requires a divalent metal cation cofactor.

Proteins:
Glycerol-3-phosphate dehydrogenase [NAD(+)], cytoplasmic (GPD1, P21695); 1-Acyl-sn-glycerol-3-phosphate acyltransferase epsilon (AGPAT5, Q9NUQ2); Phosphatidate cytidylyltransferase 2 (CDS2, O95674); CDP-diacylglycerol--glycerol-3-phosphate 3-phosphatidyltransferase, mitochondrial (PGS1, Q32NB8); Phosphatidylglycerophosphatase and protein-tyrosine phosphatase 1 (PTPMT1, Q8WUK0); Cardiolipin synthase (CRLS1, Q9UJA2); Glycerol-3-phosphate acyltransferase

Genes in the diagram:
GPAM

Metabolites:
Anteisotridecanoyl-CoA; CDP-DG(a-13:0/i-20:0); CDP-DG(i-22:0/a-25:0); Coenzyme A; Cytidine monophosphate; Cytidine triphosphate; Dihydroxyacetone phosphate; Glycerol 3-phosphate; Hydrogen Ion; Isoeicosanoyl-CoA; LysoPA(a-13:0/0:0); NAD; NADH; PA(a-13:0/i-20:0); PG(16:0/16:0); PGP(a-13:0/i-20:0); Phosphate; Pyrophosphate; Water

Reactions among these elements:
1. Dihydroxyacetone phosphate + NADH => Glycerol 3-phosphate + NAD; catalyst: Glycerol-3-phosphate dehydrogenase [NAD(+)], cytoplasmic (GPD1)
2. Anteisotridecanoyl-CoA + Glycerol 3-phosphate => Coenzyme A + LysoPA(a-13:0/0:0); catalyst: Glycerol-3-phosphate acyltransferase (GPAM)
3. LysoPA(a-13:0/0:0) + Isoeicosanoyl-CoA => PA(a-13:0/i-20:0) + Coenzyme A; catalyst: 1-Acyl-sn-glycerol-3-phosphate acyltransferase epsilon (AGPAT5)
4. Cytidine triphosphate + PA(a-13:0/i-20:0) => Pyrophosphate + CDP-DG(a-13:0/i-20:0); catalyst: Phosphatidate cytidylyltransferase 2 (CDS2)
5. CDP-DG(a-13:0/i-20:0) + Glycerol 3-phosphate => PGP(a-13:0/i-20:0) + Cytidine monophosphate; catalyst: CDP-diacylglycerol--glycerol-3-phosphate 3-phosphatidyltransferase, mitochondrial (PGS1)

References:
PMID 16678169, PMID 21173190, PMID 22409430, PMID 24549054, PMID 7772607, PMID 14702039, PMID 17974005